Lactobacillus amylolyticus DSM 11664 (Tjmoutinho/Lactobacillus): Naphthalene degradation
Organism: Lactobacillus amylolyticus DSM 11664
7 reactions and 3 genes.
The model file names no subsystems; reactions are grouped by the subsystem or pathway that their identifiers have in BiGG, VMH, KEGG or MetaCyc, so a group may be only a fragment of its pathway.

reaction | equation | compartment | EC | gene rule | PMID
rxn04723_c: rxn04723 | H2O + NAD + 3-Methylsalicylaldehyde ⇌ NADH + 2 H+ + 3-Methylsalicylate | cytosol | 1.2.1.- | 585524_._9_._peg_._1435 | -
rxn04736_c: (2-naphthyl)methanol:NAD+ oxidoreductase | NAD + (2-Naphthyl)methanol ⇌ NADH + H+ + 2-Naphthaldehyde | cytosol | 1.1.1.1 | 585524_._9_._peg_._287 or 585524_._9_._peg_._795 | -
rxn04737_c: rxn04737 | H2O + NAD + 2-Naphthaldehyde ⇌ NADH + 2 H+ + 2-Naphthoic acid | cytosol | 1.2.1.- | 585524_._9_._peg_._1435 | -
rxn02107_c: salicylaldehyde:NAD+ oxidoreductase | H2O + NAD + Salicylaldehyde ⇌ NADH + 2 H+ + SALC | cytosol | 1.2.1.-, 1.2.1.65 | 585524_._9_._peg_._1435 | -
rxn04726_c: 1-hydroxymethylnaphthalene:NAD+ oxidoreductase | NAD + 1-Naphthalenemethanol ⇌ NADH + H+ + 1-Naphthaldehyde | cytosol | 1.1.1.1 | 585524_._9_._peg_._287 or 585524_._9_._peg_._795 | -
rxn04727_c: rxn04727 | H2O + NAD + 1-Naphthaldehyde ⇌ NADH + 2 H+ + 1-Naphthoic acid | cytosol | 1.2.1.- | 585524_._9_._peg_._1435 | -
rxn04744_c: rxn04744 | H2O + NAD + 4-Hydroxymethylsalicylaldehyde ⇌ NADH + 2 H+ + 4-Hydroxymethylsalicylate | cytosol | 1.2.1.- | 585524_._9_._peg_._1435 | -